# One carbon pool by folate - Dolichospermum sp. UKL201
KEGG pathway doz00670
Organism: Dolichospermum sp. UKL201 (Prokaryotes > Bacteria > Cyanobacteriota > Dolichospermum)
Genes are placed on KEGG's reference pathway by orthology. The organism may not use every step.
Only part of this genome's gene assignments is listed here.
Class: Metabolism > Metabolism of cofactors and vitamins

[Reactions]
- 5,10-Methylenetetrahydrofolate <=> 5,10-Methenyltetrahydrofolate. 5,10-Methylenetetrahydrofolate + NADP+ <=> 5,10-Methenyltetrahydrofolate + NADPH (R01220, EC 1.5.1.5). Catalysed by methylenetetrahydrofolate dehydrogenase (NADP+) / methenyltetrahydrofolate cyclohydrolase: folD (HEP80_24575).
- 5,10-Methenyltetrahydrofolate <=> 10-Formyltetrahydrofolate. 5,10-Methenyltetrahydrofolate + H2O <=> 10-Formyltetrahydrofolate + H+ (R01655, EC 3.5.4.9). Catalysed by methylenetetrahydrofolate dehydrogenase (NADP+) / methenyltetrahydrofolate cyclohydrolase: folD.
- 5-Methyltetrahydrofolate <=> Tetrahydrofolate. 5-Methyltetrahydrofolate + L-Homocysteine <=> Tetrahydrofolate + L-Methionine (R00946, EC 2.1.1.13). Catalysed by 5-methyltetrahydrofolate--homocysteine methyltransferase: metH (HEP80_12130).
- Tetrahydrofolate <=> 5,10-Methylenetetrahydrofolate. [Protein]-S8-aminomethyldihydrolipoyllysine + Tetrahydrofolate <=> Dihydrolipoylprotein + 5,10-Methylenetetrahydrofolate + Ammonia (R04125, EC 2.1.2.10). Catalysed by glycine cleavage system T protein (aminomethyltransferase): gcvT (HEP80_15750).
- 5,10-Methenyltetrahydrofolate => Folinic acid. Folinic acid <=> 5,10-Methenyltetrahydrofolate + H2O (R02300, EC 2.1.2.10). Catalysed by glycine cleavage system T protein (aminomethyltransferase): gcvT.
- 10-Formyltetrahydrofolate => Tetrahydrofolate. 10-Formyltetrahydrofolate + H2O <=> Formate + Tetrahydrofolate (R00944, EC 3.5.1.10). Catalysed by formyltetrahydrofolate deformylase: purU (HEP80_05800).
- 10-Formyltetrahydrofolate <=> Tetrahydrofolate. 10-Formyltetrahydrofolate + 1-(5'-Phosphoribosyl)-5-amino-4-imidazolecarboxamide <=> Tetrahydrofolate + 1-(5'-Phosphoribosyl)-5-formamido-4-imidazolecarboxamide (R04560, EC 2.1.2.3). Catalysed by phosphoribosylaminoimidazolecarboxamide formyltransferase / IMP cyclohydrolase: purH (HEP80_14025).

[Other genes on the map]
- gcvP (HEP80_08420): glycine cleavage system P protein (glycine dehydrogenase) [K00281; EC 1.4.4.2]
- lpdA (HEP80_17460): dihydrolipoyl dehydrogenase [K00382; EC 1.8.1.4]
- gcvH (HEP80_15745): glycine cleavage system H protein [K02437]

[Modules complete in this genome]
- Glycine cleavage system (M00621)
